One subsystem of 1217648.3 (emmamglass/ProbioticsAndWomensHealth), a genome-scale metabolic model of Acinetobacter beijerinckii CIP 110307: 9 reactions and 11 genes.
The model file names no subsystems; reactions are grouped by the subsystem or pathway that their identifiers have in BiGG, VMH, KEGG or MetaCyc, so a group may be only a fragment of its pathway.
Identifiers like hor:Hore_17930 are KEGG genes, often of other species, which seem to stand in for this genome's matching genes.

1. D-Allose-6-Phosphate Aldose-Ketose-Isomerase, EC 5.3.1.-
   D-Allose 6-phosphate <=> Allulose 6-phosphate  (cytosol)
   Genes: hor:Hore_17930

2. Mannose-1-Phosphate Guanylyltransferase, EC 2.7.7.13
   D-Mannose1-phosphate + GTP => GDP-mannose + PPi  (cytosol)
   Genes: nde:NIDE3388

3. Protein-N(pai)-phosphohistidine:sugar N(pai)-phosphotransferase, EC 2.7.1.69
   beta-D-Mannose + Protein N-pros-phosphohistidine <=> D-mannose-6-phosphate + Protein histidine  (cytosol)
   Genes: lzh:D1B17_12095

4. D-Mannose 6-phosphate 1,6-phosphomutase, EC 5.4.2.8
   D-Mannose1-phosphate <=> D-mannose-6-phosphate  (cytosol)
   Genes: ahl:AHTJS_16350 or ads:FPL17_09820

5. Protein-N(pai)-phosphohistidine:sugar N(pai)-phosphotransferase, EC 2.7.1.69
   D-Mannitol + Protein N-pros-phosphohistidine <=> 1-O-phosphonato-D-mannitol + Protein histidine  (cytosol)
   Genes: dat:HRM2_08670

6. beta-D-Fructan fructohydrolase, EC 3.2.1.80
   Levan + H2O <=> D-Fructose  (cytosol)
   Genes: marf:CJ739_2575

7. ATP:D-fructose 6-phosphotransferase, EC 2.7.1.1, 2.7.1.4
   D-Fructose + ATP <=> ADP + H+ + 6-O-phosphonato-beta-D-fructofuranose  (cytosol)
   Genes: bme:BMEI1779 or micg:GJV80_01630

8. ATP:D-fructose 1-phosphotransferase, EC 2.7.1.3
   ATP + D-Fructose <=> D-fructose-1-phosphate + ADP + H+  (cytosol)
   Genes: hmar:HVMH_1610

9. D-Fructose 1-phosphate D-glyceraldehyde-3-phosphate-lyase, EC 4.1.2.13
   D-fructose-1-phosphate <=> Glycerone-phosphate + D-Glyceraldehyde  (cytosol)
   Genes: ajn:BVL33_10590

Subsystem: Fructose and mannose metabolism